Pathway: Metabolic pathways - Papilio xuthus (Asian swallowtail) (part 7 of 10)
KEGG pathway pxu01100
Organism: Papilio xuthus (Asian swallowtail) (Eukaryotes > Animals > Insects > Lepidoptera)
Derived from the reference map by orthology, which does not show that the pathway is active here.

## Further reactions
  Deoxyguanosine <=> Guanine. Deoxyguanosine + Orthophosphate <=> Guanine + 2-Deoxy-D-ribose 1-phosphate (R01969, EC 2.4.2.1). Catalysed by purine-nucleoside phosphorylase: 106121164.
  Dihydrofolate <=> Folate. Dihydrofolate + NAD+ <=> Folate + NADH + H+ (R02235, EC 1.5.1.3). Catalysed by dihydrofolate reductase: Dhfr.
  Folate <=> Tetrahydrofolate. Tetrahydrofolate + 2 NAD+ <=> Folate + 2 NADH + 2 H+ (R00937, EC 1.5.1.3). Catalysed by dihydrofolate reductase: Dhfr.
  Tetrahydrofolate <=> 10-Formyltetrahydrofolate. 10-Formyltetrahydrofolate + NADP+ + H2O <=> Tetrahydrofolate + CO2 + NADPH + H+ (R00941, EC 1.5.1.6). Catalysed by formyltetrahydrofolate dehydrogenase: 106117866.
  5,10-Methylenetetrahydrofolate <=> 5-Methyltetrahydrofolate. 5-Methyltetrahydrofolate + NADP+ <=> 5,10-Methylenetetrahydrofolate + NADPH + H+ (R01224, EC 1.5.1.20). Catalysed by methylenetetrahydrofolate reductase [NAD(P)H]: 106121746.
  Folinic acid <=> 5,10-Methenyltetrahydrofolate. ATP + Folinic acid + H+ <=> ADP + Orthophosphate + 5,10-Methenyltetrahydrofolate (R02301, EC 6.3.3.2). Catalysed by 5-formyltetrahydrofolate cyclo-ligase: Mthfs (106114036).
  Tetrahydrofolate <=> 10-Formyltetrahydrofolate. L-Methionyl-tRNA + 10-Formyltetrahydrofolate <=> Tetrahydrofolate + N-Formylmethionyl-tRNA (R03940, EC 2.1.2.9). Catalysed by methionyl-tRNA formyltransferase: 106115681.
  Tetrahydrofolate <=> 5,10-Methenyltetrahydrofolate. 5'-Phosphoribosylglycinamide + 5,10-Methenyltetrahydrofolate + H2O <=> 5'-Phosphoribosyl-N-formylglycinamide + Tetrahydrofolate (R04326, EC 2.1.2.2). Catalysed by phosphoribosylamine--glycine ligase / phosphoribosylglycinamide formyltransferase / phosphoribosylformylglycinamidine cyclo-ligase: Gart.
  Folate <=> Tetrahydrofolate. Tetrahydrofolate + 2 NADP+ <=> Folate + 2 NADPH + 2 H+ (R00940, EC 1.5.1.3). Catalysed by dihydrofolate reductase: Dhfr.
  Dihydrofolate <=> Folate. Dihydrofolate + NADP+ <=> Folate + NADPH + H+ (R02236, EC 1.5.1.3). Catalysed by dihydrofolate reductase: Dhfr.
  Methanethiol <=> Hydrogen sulfide. Methanethiol + Oxygen + H2O <=> Hydrogen sulfide + Formaldehyde + Hydrogen peroxide (R01851, EC 1.8.3.4). Catalysed by methanethiol oxidase: 106121395.
  AMP <=> Adenosine. ATP + Adenosine <=> ADP + AMP (R00185, EC 2.7.1.20). Catalysed by adenosine kinase: Adk2 (106116960).
  Adenosine <=> Adenine. Adenosine + Orthophosphate <=> Adenine + alpha-D-Ribose 1-phosphate (R01561, EC 2.4.2.1). Catalysed by purine-nucleoside phosphorylase: 106121164.
  AMP <=> Adenine. AMP + Diphosphate <=> Adenine + 5-Phospho-alpha-D-ribose 1-diphosphate (R00190, EC 2.4.2.7). Catalysed by adenine phosphoribosyltransferase: Aprt (106115292).
  P1,P4-Bis(5'-adenosyl)tetraphosphate <=> ATP. P1,P4-Bis(5'-adenosyl)tetraphosphate + H2O <=> ATP + AMP (R00184, EC 3.6.1.17). Catalysed by bis(5'-nucleosidyl)-tetraphosphatase: Apf (106114116).
  ATP <=> 3',5'-Cyclic AMP. ATP <=> 3',5'-Cyclic AMP + Diphosphate (R00089, EC 4.6.1.1). Catalysed by adenylate cyclase: 106124996; adenylate cyclase 1: 106127108; adenylate cyclase 2: 106121310; adenylate cyclase 3: Ac3; adenylate cyclase 5: 106113903; adenylate cyclase 8: 106114758; adenylate cyclase 9: Ac13E; adenylate cyclase 10: 106114382.
  3',5'-Cyclic AMP <=> AMP. 3',5'-Cyclic AMP + H2O <=> AMP (R00191, EC 3.1.4.17, 3.1.4.53). Catalysed by cAMP-specific phosphodiesterase 4: dnc (106125269); dual 3',5'-cyclic-AMP and -GMP phosphodiesterase 11: Pde11; calcium/calmodulin-dependent 3',5'-cyclic nucleotide phosphodiesterase: Pde1c; cGMP-dependent 3',5'-cyclic phosphodiesterase: 106127869; high affinity cAMP-specific 3',5'-cyclic phosphodiesterase 7: 106113912; high affinity cAMP-specific and IBMX-insensitive 3',5'-cyclic phosphodiesterase 8: Pde8 (106114343); cAMP and cAMP-inhibited cGMP 3',5'-cyclic phosphodiesterase 10: 106116820.
  dATP <=> dADP. dATP + Pyruvate <=> dADP + Phosphoenolpyruvate (R01138, EC 2.7.1.40). Catalysed by pyruvate kinase: 106115734, 106120193, 106120206, 106120215, 106127533.
  dADP <=> dAMP. ATP + dAMP <=> ADP + dADP (R01547, EC 2.7.4.3). Catalysed by adenylate kinase: 106117183, Ak2, 106125451, Ak1; adenylate kinase: Ak6; adenylate/nucleoside-diphosphate kinase: 106128335.
  dAMP <=> Deoxyadenosine. dAMP + H2O <=> Deoxyadenosine + Orthophosphate (R02088, EC 3.1.3.5, 3.1.3.89). Catalysed by 5'-nucleotidase: 106116422, Nt5b; 5'-deoxynucleotidase: 106124599.
  Deoxyadenosine <=> Deoxyinosine. Deoxyadenosine + H2O <=> Deoxyinosine + Ammonia (R02556, EC 3.5.4.4). Catalysed by adenosine deaminase CECR1: 106117615, 106117706.
  Deoxyadenosine <=> Adenine. Deoxyadenosine + Orthophosphate <=> Adenine + 2-Deoxy-D-ribose 1-phosphate (R02557, EC 2.4.2.1). Catalysed by purine-nucleoside phosphorylase: 106121164.
  dAMP <=> Deoxyadenosine. ATP + Deoxyadenosine <=> ADP + dAMP (R02089, EC 2.7.1.145). Catalysed by deoxynucleoside kinase: 106121104, 106124000.
  Sulfite <=> Sulfate. Sulfite + Oxygen + H2O <=> Sulfate + Hydrogen peroxide (R00533, EC 1.8.3.1). Catalysed by sulfite oxidase: shop (106124839).
  S-Sulfanylglutathione <=> Sulfite. S-Sulfanylglutathione + Oxygen + H2O <=> Glutathione + Sulfite (R08678, EC 1.13.11.18). Catalysed by sulfur dioxygenase: 106114641.
  1-(5'-Phosphoribosyl)-5-amino-4-imidazolecarboxamide <=> 5-Amino-4-imidazolecarboxyamide. 1-(5'-Phosphoribosyl)-5-amino-4-imidazolecarboxamide + Diphosphate <=> 5-Amino-4-imidazolecarboxyamide + 5-Phospho-alpha-D-ribose 1-diphosphate (R04378, EC 2.4.2.7). Catalysed by adenine phosphoribosyltransferase: Aprt.
  Hypoxanthine <=> Deoxyinosine. Deoxyinosine + Orthophosphate <=> Hypoxanthine + 2-Deoxy-D-ribose 1-phosphate (R02748, EC 2.4.2.1). Catalysed by purine-nucleoside phosphorylase: 106121164.
  IMP <=> GMP. IMP + Ammonia + NADP+ <=> GMP + NADPH + H+ (R01134, EC 1.7.1.7). Catalysed by GMP reductase: 106122904.
  Dimethylallyl diphosphate <=> tRNA containing 6-isopentenyladenosine. Dimethylallyl diphosphate + tRNA adenine <=> Diphosphate + tRNA containing 6-isopentenyladenosine (R01122, EC 2.5.1.75). Catalysed by tRNA dimethylallyltransferase: 106121516.
  3-Methyl-2-oxobutanoic acid <=> [Dihydrolipoyllysine-residue (2-methylpropanoyl)transferase] S-(2-methylpropanoyl)dihydrolipoyllysine. 3-Methyl-2-oxobutanoic acid + Enzyme N6-(lipoyl)lysine <=> [Dihydrolipoyllysine-residue (2-methylpropanoyl)transferase] S-(2-methylpropanoyl)dihydrolipoyllysine + CO2 (R01701, EC 1.2.4.4). Catalysed by 2-oxoisovalerate dehydrogenase E1 component subunit alpha: BckdhA; 2-oxoisovalerate dehydrogenase E1 component subunit beta: BckdhB.
  2-Oxobutanoate <=> 2-(alpha-Hydroxypropyl)thiamine diphosphate. 2-Oxobutanoate + Thiamin diphosphate <=> 2-(alpha-Hydroxypropyl)thiamine diphosphate + CO2 (R10996, EC 1.2.4.4). Catalysed by 2-oxoisovalerate dehydrogenase E1 component subunit alpha: BckdhA; 2-oxoisovalerate dehydrogenase E1 component subunit beta: BckdhB.
  2-(alpha-Hydroxypropyl)thiamine diphosphate <=> Enzyme N6-(S-propyldihydrolipoyl)lysine. 2-(alpha-Hydroxypropyl)thiamine diphosphate + Enzyme N6-(lipoyl)lysine <=> Enzyme N6-(S-propyldihydrolipoyl)lysine + Thiamin diphosphate (R10997, EC 1.2.4.4). Catalysed by 2-oxoisovalerate dehydrogenase E1 component subunit alpha: BckdhA; 2-oxoisovalerate dehydrogenase E1 component subunit beta: BckdhB.
  (S)-3-Methyl-2-oxopentanoic acid <=> [Dihydrolipoyllysine-residue (2-methylpropanoyl)transferase] S-(2-methylbutanoyl)dihydrolipoyllysine. (S)-3-Methyl-2-oxopentanoic acid + Enzyme N6-(lipoyl)lysine <=> [Dihydrolipoyllysine-residue (2-methylpropanoyl)transferase] S-(2-methylbutanoyl)dihydrolipoyllysine + CO2 (R04225, EC 1.2.4.4). Catalysed by 2-oxoisovalerate dehydrogenase E1 component subunit alpha: BckdhA; 2-oxoisovalerate dehydrogenase E1 component subunit beta: BckdhB.
  (S)-2-Methylbutanoyl-CoA <=> [Dihydrolipoyllysine-residue (2-methylpropanoyl)transferase] S-(2-methylbutanoyl)dihydrolipoyllysine. (S)-2-Methylbutanoyl-CoA + Enzyme N6-(dihydrolipoyl)lysine <=> CoA + [Dihydrolipoyllysine-residue (2-methylpropanoyl)transferase] S-(2-methylbutanoyl)dihydrolipoyllysine (R03174, EC 2.3.1.168). Catalysed by 2-oxoisovalerate dehydrogenase E2 component (dihydrolipoyl transacylase): Dbct.
  D-Fructose <=> D-Fructose 6-phosphate. ATP + D-Fructose <=> ADP + D-Fructose 6-phosphate (R00760, EC 2.7.1.1). Catalysed by hexokinase: 106118526, Hex-A.
  D-Fructose 1-phosphate <=> Glycerone phosphate. D-Fructose 1-phosphate <=> Glycerone phosphate + D-Glyceraldehyde (R02568, EC 4.1.2.13). Catalysed by fructose-bisphosphate aldolase, class I: 106117623, 106117850.
  alpha-D-Glucose <=> beta-D-Glucose (R01602, EC 5.1.3.3). Catalysed by aldose 1-epimerase: 106113644, 106120753.
  beta-D-Glucose <=> beta-D-Glucose 6-phosphate. ATP + beta-D-Glucose <=> ADP + beta-D-Glucose 6-phosphate (R01600, EC 2.7.1.1). Catalysed by hexokinase: 106118526, Hex-A.
  beta-D-Glucose <=> beta-D-Glucose 6-phosphate. beta-D-Glucose + ADP <=> beta-D-Glucose 6-phosphate + AMP (R09086, EC 2.7.1.147). Catalysed by ADP-dependent glucokinase: 106113793.
  alpha-D-Glucose 6-phosphate <=> alpha-D-Glucose. alpha-D-Glucose 6-phosphate + H2O <=> alpha-D-Glucose + Orthophosphate (R01788, EC 3.1.3.9). Catalysed by glucose-6-phosphatase: G6P (106124950).
  CMP <=> Cytidine. CMP + H2O <=> Cytidine + Orthophosphate (R00511, EC 3.1.3.5, 3.1.3.91). Catalysed by 5'-nucleotidase: 106116422, Nt5b; 7-methylguanosine nucleotidase: cN-IIIB (106123293).
  Cytidine <=> Uridine. Cytidine + H2O <=> Uridine + Ammonia (R01878, EC 3.5.4.5). Catalysed by cytidine deaminase: 106126683.
  Malonate <=> Malonyl-CoA. ATP + Malonate + CoA <=> AMP + Diphosphate + Malonyl-CoA (R12300, EC 6.2.1.76, 6.2.1.-). Catalysed by malonyl-CoA/methylmalonyl-CoA synthetase: Acsf3.
  Uracil <=> Pseudouridine 5'-phosphate. Uracil + D-Ribose 5-phosphate <=> Pseudouridine 5'-phosphate + H2O (R01055, EC 4.2.1.70). Catalysed by pseudouridylate synthase / pseudouridine kinase: 106117204.
  CMP <=> Cytidine. ATP + Cytidine <=> ADP + CMP (R00513, EC 2.7.1.48). Catalysed by uridine kinase: Uck (106117440), l(2)k01209 (106121492).
  CMP <=> Cytidine. UTP + Cytidine <=> UDP + CMP (R00516). Catalysed by uridine kinase: Uck, l(2)k01209.
  CMP <=> Cytidine. GTP + Cytidine <=> GDP + CMP (R00517, EC 2.7.1.48). Catalysed by uridine kinase: Uck, l(2)k01209.
  CMP <=> Cytidine. dATP + Cytidine <=> dADP + CMP (R01548). Catalysed by uridine kinase: Uck, l(2)k01209.
  CMP <=> Cytidine. dGTP + Cytidine <=> dGDP + CMP (R02091). Catalysed by uridine kinase: Uck, l(2)k01209.
  CMP <=> Cytidine. dCTP + Cytidine <=> dCDP + CMP (R02371). Catalysed by uridine kinase: Uck, l(2)k01209.
  CMP <=> Cytidine. dUTP + Cytidine <=> dUDP + CMP (R02372). Catalysed by uridine kinase: Uck, l(2)k01209.
  CDP <=> CMP. ATP + CMP <=> ADP + CDP (R00512, EC 2.7.4.14). Catalysed by UMP-CMP kinase: Dak1.
  dUDP <=> dUMP. ATP + dUMP <=> ADP + dUDP (R02098, EC 2.7.4.9). Catalysed by dTMP kinase: 106119031.
  dUMP <=> dCMP. dCMP + H2O <=> dUMP + Ammonia (R01663, EC 3.5.4.12). Catalysed by dCMP deaminase: 106120629.
  D-Proline <=> 1-Pyrroline-2-carboxylate. D-Proline + Oxygen <=> 1-Pyrroline-2-carboxylate + Hydrogen peroxide (R02894, EC 1.4.3.3). Catalysed by D-amino-acid oxidase: Daao2.
  L-Serine <=> L-Cysteine. L-Serine + Hydrogen sulfide <=> L-Cysteine + H2O (R00891, EC 4.2.1.22). Catalysed by cystathionine beta-synthase: 106120207.
  L-Serine <=> 5,10-Methylenetetrahydromethanopterin. L-Serine + 5,6,7,8-Tetrahydromethanopterin <=> 5,10-Methylenetetrahydromethanopterin + Glycine + H2O (R09099, EC 2.1.2.1). Catalysed by glycine hydroxymethyltransferase: Shmt.
  UDP-N-acetyl-alpha-D-glucosamine <=> Chitin. UDP-N-acetyl-alpha-D-glucosamine + Chitin <=> UDP + Chitin (R02335, EC 2.4.1.16). Catalysed by chitin synthase: 106118241, kkv (106118264).
  Chitin <=> N-Acetyl-D-glucosamine. Chitin + H2O <=> N-Acetyl-D-glucosamine + Chitin (R01206, EC 3.2.1.14). Catalysed by chitinase: Cht5 (106116846), 106118573, Cht7 (106119100), Chi-h (106122232), 106124344, 106124346, 106124347, Cht11 (106125355), ChiR1 (106128325).
  Chitin <=> Chitobiose. Chitin + H2O <=> Chitobiose + Chitin (R02334, EC 3.2.1.14). Catalysed by chitinase: Cht5, 106118573, Cht7, Chi-h, 106124344, 106124346, 106124347, Cht11, ChiR1.
  Chitobiose <=> N-Acetyl-D-glucosamine. Chitobiose + H2O <=> 2 N-Acetyl-D-glucosamine (R00022, EC 3.2.1.52). Catalysed by hexosaminidase: 106114364, 106114365, Hexo2, Hexo1.
  Uroporphyrinogen I <=> Coproporphyrinogen I. Uroporphyrinogen I <=> Coproporphyrinogen I + 4 CO2 (R04972, EC 4.1.1.37). Catalysed by uroporphyrinogen decarboxylase: Urod.
  Heme <=> Biliverdin. Heme + 3 [Reduced NADPH---hemoprotein reductase] + 3 Oxygen <=> Biliverdin + CO + Fe2+ + 3 [Oxidized NADPH---hemoprotein reductase] + 3 H2O (R00311, EC 1.14.14.18). Catalysed by heme oxygenase 2: Ho (106118624).
  Heme <=> Cytochrome c. Cytochrome c <=> Apocytochrome c + Heme (R02480, EC 4.4.1.17). Catalysed by cytochrome c heme-lyase: Cchl (106125323).
  Heme <=> Heme O. Heme + H2O + trans,trans-Farnesyl diphosphate <=> Heme O + Diphosphate (R07411, EC 2.5.1.141). Catalysed by heme o synthase: Cox10 (106128247).
  Heme O <=> Heme A. Heme O + H2O + 2 Acceptor <=> Heme A + 2 Reduced acceptor (R07412, EC 1.17.99.9). Catalysed by heme a synthase: 106122077.
  L-Proline <=> Hydroxyproline. L-Proline + 2-Oxoglutarate + Oxygen <=> Hydroxyproline + Succinate + CO2 (R01252, EC 1.14.11.2). Catalysed by prolyl 4-hydroxylase: 106124513, PH4alphaEFB (106127811), 106127859, 106127860.
  Hydroxyproline <=> L-1-Pyrroline-3-hydroxy-5-carboxylate. Hydroxyproline + NAD+ <=> L-1-Pyrroline-3-hydroxy-5-carboxylate + NADH + H+ (R03291, EC 1.5.1.2). Catalysed by pyrroline-5-carboxylate reductase: P5cr, 106123195.
  Hydroxyproline <=> L-1-Pyrroline-3-hydroxy-5-carboxylate. Hydroxyproline + NADP+ <=> L-1-Pyrroline-3-hydroxy-5-carboxylate + NADPH + H+ (R03293, EC 1.5.1.2). Catalysed by pyrroline-5-carboxylate reductase: P5cr, 106123195.
  alpha-D-Ribose 1-phosphate <=> D-Ribose 5-phosphate (R01057, EC 5.4.2.2, 5.4.2.7). Catalysed by phosphoglucomutase: Pgm1; phosphoglucomutase / phosphopentomutase: Pgm2a.
  UMP <=> Uridine. UMP + H2O <=> Uridine + Orthophosphate (R00963, EC 3.1.3.5). Catalysed by 5'-nucleotidase: 106116422, Nt5b.
  UMP <=> Uridine. UTP + Uridine <=> UDP + UMP (R00967). Catalysed by uridine kinase: Uck, l(2)k01209.
  UMP <=> Uridine. GTP + Uridine <=> GDP + UMP (R00968, EC 2.7.1.48). Catalysed by uridine kinase: Uck, l(2)k01209.
  UMP <=> Uridine. ITP + Uridine <=> IDP + UMP (R00970). Catalysed by uridine kinase: Uck, l(2)k01209.
  UMP <=> Uridine. dGTP + Uridine <=> dGDP + UMP (R01880). Catalysed by uridine kinase: Uck, l(2)k01209.
  UMP <=> Uridine. dTTP + Uridine <=> dTDP + UMP (R02097). Catalysed by uridine kinase: Uck, l(2)k01209.
  UMP <=> Uridine. dCTP + Uridine <=> dCDP + UMP (R02327). Catalysed by uridine kinase: Uck, l(2)k01209.
  UMP <=> Uridine. dUTP + Uridine <=> dUDP + UMP (R02332). Catalysed by uridine kinase: Uck, l(2)k01209.
  Riboflavin <=> FMN. FMN + H2O <=> Riboflavin + Orthophosphate (R00548, EC 3.1.3.2). Catalysed by low molecular weight phosphotyrosine protein phosphatase: 106124775; lysosomal acid phosphatase: 106113618, 106116982, 106126474, 106127629.
  Thiamin diphosphate <=> Thiamin monophosphate. Thiamin diphosphate + H2O <=> Thiamin monophosphate + Orthophosphate (R00615, EC 3.6.1.15). Catalysed by nucleoside-triphosphatase: 106119183.
  Thiamin diphosphate <=> Thiamin triphosphate. Thiamin diphosphate + ADP <=> Thiamin triphosphate + AMP (R11319, EC 2.7.4.3). Catalysed by adenylate kinase: 106117183, Ak2, 106125451, Ak1.
  1-Phosphatidyl-D-myo-inositol <=> Inositol 1-phosphate. 1-Phosphatidyl-D-myo-inositol + H2O <=> Inositol 1-phosphate + 1,2-Diacyl-sn-glycerol (R03332, EC 3.1.4.11). Catalysed by phosphatidylinositol phospholipase C, gamma-1: sl; phosphatidylinositol phospholipase C, beta: norpA, Plc21C.
  Inositol 1-phosphate <=> myo-Inositol. Inositol 1-phosphate + H2O <=> myo-Inositol + Orthophosphate (R01185, EC 3.1.3.25). Catalysed by myo-inositol-1(or 4)-monophosphatase: 106118941.
  myo-Inositol <=> 2,4,6/3,5-Pentahydroxycyclohexanone. myo-Inositol + NAD+ <=> 2,4,6/3,5-Pentahydroxycyclohexanone + NADH + H+ (R01183, EC 1.1.1.18). Catalysed by myo-inositol 2-dehydrogenase / D-chiro-inositol 1-dehydrogenase: 106123283.
  myo-Inositol + CDP-diacylglycerol <=> 1-Phosphatidyl-D-myo-inositol. CDP-diacylglycerol + myo-Inositol <=> CMP + 1-Phosphatidyl-D-myo-inositol (R01802, EC 2.7.8.11). Catalysed by CDP-diacylglycerol--inositol 3-phosphatidyltransferase: Pis (106117590).
  1-Phosphatidyl-D-myo-inositol <=> 1-Phosphatidyl-1D-myo-inositol 3-phosphate. ATP + 1-Phosphatidyl-D-myo-inositol <=> ADP + 1-Phosphatidyl-1D-myo-inositol 3-phosphate (R03362, EC 2.7.1.137, 2.7.1.154). Catalysed by phosphatidylinositol 3-kinase: Pi3K59F (106122537); phosphatidylinositol-4-phosphate 3-kinase: Pi3K68D (106113452).
  1-Phosphatidyl-D-myo-inositol <=> 1-Phosphatidyl-1D-myo-inositol 3-phosphate. 1-Phosphatidyl-1D-myo-inositol 3-phosphate + H2O <=> 1-Phosphatidyl-D-myo-inositol + Orthophosphate (R03363, EC 3.1.3.67). Catalysed by phosphatidylinositol-3,4,5-trisphosphate 3-phosphatase and dual-specificity protein phosphatase PTEN: Pten (106126794).
  1-Phosphatidyl-D-myo-inositol <=> 1-Phosphatidyl-1D-myo-inositol 4-phosphate. 1-Phosphatidyl-1D-myo-inositol 4-phosphate + H2O <=> 1-Phosphatidyl-D-myo-inositol + Orthophosphate (R11680, EC 3.1.3.-). Catalysed by phosphatidylinositol 4-phosphatase: Sac1 (106119320); phosphatidylinositol 4-phosphatase: sp3 (106116363).
  1-Phosphatidyl-1D-myo-inositol 4-phosphate <=> 1-Phosphatidyl-D-myo-inositol 4,5-bisphosphate. 1-Phosphatidyl-D-myo-inositol 4,5-bisphosphate + H2O <=> 1-Phosphatidyl-1D-myo-inositol 4-phosphate + Orthophosphate (R04404, EC 3.1.3.36). Catalysed by inositol polyphosphate 5-phosphatase INPP5B/F: Ocrl (106127739); inositol polyphosphate 5-phosphatase INPP5E: INPP5E (106119194); synaptojanin: Synj (106127193).
  1-Phosphatidyl-1D-myo-inositol 4-phosphate <=> 1-Phosphatidyl-1D-myo-inositol 3,4-bisphosphate. ATP + 1-Phosphatidyl-1D-myo-inositol 4-phosphate <=> ADP + 1-Phosphatidyl-1D-myo-inositol 3,4-bisphosphate (R05795, EC 2.7.1.154). Catalysed by phosphatidylinositol-4-phosphate 3-kinase: Pi3K68D.
  (GlcN)1 (Ino(acyl)-P)1 (Man)3 (EtN)1 (P)1 <=> (GlcN)1 (Ino(acyl)-P)1 (Man)4 (EtN)1 (P)1. Dolichyl phosphate D-mannose + G00149 <=> Dolichyl phosphate + G00140 (R07129, EC 2.4.1.-). Catalysed by GPI mannosyltransferase 4: PIG-Z (106124910).
  (GlcN)1 (Ino(acyl)-P)1 (Man)4 (EtN)1 (P)1 <=> (GlcN)1 (Ino(acyl)-P)1 (Man)4 (EtN)2 (P)2. Phosphatidylethanolamine + G00140 <=> 1,2-Diacyl-sn-glycerol + G00141 (R05923, EC 2.7.-.-). Catalysed by GPI ethanolamine phosphate transferase 2/3 subunit F: PIG-F; GPI ethanolamine phosphate transferase 3 subunit O: PIG-O.
  (GlcN)1 (Ino(acyl)-P)1 (Man)4 (EtN)2 (P)2 <=> (GlcN)1 (Ino(acyl)-P)1 (Man)4 (EtN)3 (P)3. Phosphatidylethanolamine + G00141 <=> 1,2-Diacyl-sn-glycerol + G00151 (R05924, EC 2.7.-.-). Catalysed by GPI ethanolamine phosphate transferase 2/3 subunit F: PIG-F; ethanolamine phosphate transferase 2 subunit G: PIG-G.
  2-Polyprenyl-6-methoxyphenol <=> 2-Polyprenyl-6-methoxy-1,4-benzoquinone. 2-Polyprenyl-6-methoxyphenol + Oxygen <=> 2-Polyprenyl-6-methoxy-1,4-benzoquinone + H2O (R08773, EC 1.14.13.-). Catalysed by 4-hydroxy-3-polyprenylbenzoate 5-hydroxylase / 2-methoxy-6-polyprenylphenol 4-hydroxylase: Coq6.
  2-Polyprenyl-6-methoxy-1,4-benzoquinone <=> 2-Polyprenyl-3-methyl-6-methoxy-1,4-benzoquinone. 2-Polyprenyl-6-methoxy-1,4-benzoquinone + S-Adenosyl-L-methionine <=> 2-Polyprenyl-3-methyl-6-methoxy-1,4-benzoquinone + S-Adenosyl-L-homocysteine (R08774). Catalysed by 2-methoxy-6-polyprenyl-1,4-benzoquinol methylase: Coq5.
  2-Polyprenyl-3-methyl-6-methoxy-1,4-benzoquinone <=> 2-Polyprenyl-3-methyl-5-hydroxy-6-methoxy-1,4-benzoquinone. 2-Polyprenyl-3-methyl-6-methoxy-1,4-benzoquinone + Reduced acceptor + Oxygen <=> 2-Polyprenyl-3-methyl-5-hydroxy-6-methoxy-1,4-benzoquinone + Acceptor + H2O (R08775, EC 1.14.13.-). Catalysed by 3-demethoxyubiquinol 3-hydroxylase: Coq7.
  L-Homocysteine <=> L-Methionine. S-Methyl-L-methionine + L-Homocysteine <=> 2 L-Methionine (R11063, EC 2.1.1.10). Catalysed by homocysteine S-methyltransferase: 106114319, 106127741.
  Sucrose <=> D-Glucose + D-Fructose. Sucrose + H2O <=> D-Fructose + D-Glucose (R00801, EC 3.2.1.20, 3.2.1.26). Catalysed by alpha-glucosidase: 106113082, 106118259, 106118260, 106118261, 106118263, 106119397, 106125363; beta-fructofuranosidase: 106113386.
  alpha,alpha-Trehalose <=> D-Glucose. alpha,alpha-Trehalose + H2O <=> 2 D-Glucose (R00010, EC 3.2.1.28). Catalysed by alpha,alpha-trehalase: Treh-2 (106118631).
  UDP-glucose <=> alpha,alpha'-Trehalose 6-phosphate. UDP-glucose + alpha-D-Glucose 6-phosphate <=> UDP + alpha,alpha'-Trehalose 6-phosphate (R02737, EC 2.4.1.15). Catalysed by trehalose 6-phosphate synthase/phosphatase: Tps1 (106125539).
  alpha,alpha'-Trehalose 6-phosphate <=> alpha,alpha-Trehalose. alpha,alpha'-Trehalose 6-phosphate + H2O <=> alpha,alpha-Trehalose + Orthophosphate (R02778, EC 3.1.3.12). Catalysed by trehalose 6-phosphate synthase/phosphatase: Tps1.
  UDP-glucuronate <=> D-Glucuronate. UDP-glucuronate + H2O <=> UDP + D-Glucuronate (R08615, EC 2.4.1.17). Catalysed by glucuronosyltransferase: UGT39B1, 106116505, 106116615, 106116705, 106116706, 106116707, 106116774, 106116877, 106118498, 106118502, 106118538, 106118561, 106118565, 106118570, 106118572, 106118665, 106118666, 106118681, 106118703, 106118711, Ugt2, UGT47A1, UGT44A1, 106121736, 106121737, 106121739, 106121842, 106122850, 106125966, UGT46A2, 106128218, UGT48C1.
  D-Glucuronolactone <=> D-Glucarate. D-Glucuronolactone + NAD+ + 2 H2O <=> D-Glucarate + NADH + H+ (R02957, EC 1.2.1.3). Catalysed by aldehyde dehydrogenase (NAD+): 106114189, 106115672, 106115993, 106115999, Aldh, 106125995, 106126004; aldehyde dehydrogenase family 7 member A1: Aldh7A1.
  L-Arabitol <=> L-Arabinose. L-Arabitol + NAD+ <=> L-Arabinose + NADH + H+ (R01758, EC 1.1.1.21). Catalysed by aldehyde reductase: 106122829, 106122883.
  L-Arabitol <=> L-Arabinose. L-Arabitol + NADP+ <=> L-Arabinose + NADPH + H+ (R01759, EC 1.1.1.21). Catalysed by aldehyde reductase: 106122829, 106122883.
  (GlcNAc)3 (Man)3 (Asn)1 <=> (GlcNAc)3 (LFuc)1 (Man)3 (Asn)1. GDP-L-fucose + G00014 <=> GDP + G10770 (R09319, EC 2.4.1.68). Catalysed by glycoprotein 6-alpha-L-fucosyltransferase: FucT6.
  (Gal)1 (GlcNAc)3 (LFuc)1 (Man)3 (Asn)1 <=> (Gal)1 (GlcNAc)2 (LFuc)1 (Man)3 (Asn)1. G13057 + H2O <=> N-Acetyl-D-glucosamine + G13058 (R09323, EC 3.2.1.52). Catalysed by hexosaminidase: 106116230, 106121513.
  (Gal)1 (GlcNAc)2 (LFuc)1 (Man)3 (Asn)1 <=> (Gal)1 (GlcNAc)2 (LFuc)2 (Man)3 (Asn)1. GDP-L-fucose + G13058 <=> GDP + G13059 (R09324, EC 2.4.1.-). Catalysed by alpha-1,3-fucosyltransferase: 106119208, 106119362, 106120578, 106120579, 106120630, 106120665, 106120679, 106120686, 106126421.
  (GlcNAc)3 (LFuc)1 (Man)3 (Asn)1 <=> (GlcNAc)3 (LFuc)2 (Man)3. GDP-L-fucose + G10770 <=> GDP + G05477 (R11318, EC 2.4.1.214). Catalysed by glycoprotein 3-alpha-L-fucosyltransferase: FucTA (106116844).
  (GlcNAc)3 (LFuc)2 (Man)3 <=> (GlcNAc)2 (LFuc)2 (Man)3 (Asn)1. G05477 + H2O <=> G10920 + N-Acetyl-D-glucosamine (R11317, EC 3.2.1.52). Catalysed by beta-hexosaminidase Fdl: 106114104, FDL (106114392), 106125711.
  (GlcNAc)4 (Man)3 (Xyl)1 (Asn)1 <=> (GlcNAc)4 (LFuc)1 (Man)3 (Xyl)1 (Asn)1. GDP-L-fucose + G00179 <=> GDP + G13056 (R09318, EC 2.4.1.214). Catalysed by glycoprotein 3-alpha-L-fucosyltransferase: FucTA.
  Indole-3-acetaldehyde <=> Indole-3-acetate. Indole-3-acetaldehyde + NAD+ + H2O <=> Indole-3-acetate + NADH + H+ (R02678, EC 1.2.1.3). Catalysed by aldehyde dehydrogenase (NAD+): 106114189, 106115672, 106115993, 106115999, Aldh, 106125995, 106126004; aldehyde dehydrogenase family 7 member A1: Aldh7A1.
  L-Formylkynurenine <=> Formylanthranilate. L-Formylkynurenine + H2O <=> Formylanthranilate + L-Alanine (R03936, EC 3.7.1.3). Catalysed by kynureninase: Kynu.
  Formylanthranilate <=> Anthranilate. Formylanthranilate + H2O <=> Formate + Anthranilate (R00988, EC 3.5.1.9). Catalysed by arylformamidase: 106117409.
  Anthranilate <=> L-Kynurenine. L-Kynurenine + H2O <=> Anthranilate + L-Alanine (R00987, EC 3.7.1.3). Catalysed by kynureninase: Kynu.
  L-Kynurenine <=> 4-(2-Aminophenyl)-2,4-dioxobutanoate. L-Kynurenine + 2-Oxoglutarate <=> 4-(2-Aminophenyl)-2,4-dioxobutanoate + L-Glutamate (R01956, EC 2.6.1.7). Catalysed by kynurenine---oxoglutarate transaminase / cysteine-S-conjugate beta-lyase / glutamine---phenylpyruvate transaminase: Kyat; kynurenine/2-aminoadipate aminotransferase: 106116343.
  3-Hydroxyanthranilate <=> Cinnavalininate. 2 3-Hydroxyanthranilate + 4 Oxygen <=> Cinnavalininate + 2 Superoxide + 2 Hydrogen peroxide + 2 H+ (R02670, EC 1.11.1.6). Catalysed by catalase: 106121848, 106122028, 106123058, 106125203, Cat.
  Nicotinate D-ribonucleotide <=> Nicotinate. Nicotinate D-ribonucleotide + Diphosphate + ADP + Orthophosphate <=> Nicotinate + 5-Phospho-alpha-D-ribose 1-diphosphate + ATP + H2O + H+ (R01724, EC 6.3.4.21). Catalysed by nicotinate phosphoribosyltransferase: Naprt (106124641).
  Nicotinate D-ribonucleotide <=> Nicotinate D-ribonucleoside. Nicotinate D-ribonucleotide + H2O <=> Nicotinate D-ribonucleoside + Orthophosphate (R03346, EC 3.1.3.5). Catalysed by 5'-nucleotidase: 106116422, Nt5b.
  Nicotinate D-ribonucleoside <=> Nicotinate. Nicotinate D-ribonucleoside + Orthophosphate <=> Nicotinate + alpha-D-Ribose 1-phosphate + H+ (R02295, EC 2.4.2.1). Catalysed by purine-nucleoside phosphorylase: 106121164.
  Nicotinate D-ribonucleotide <=> Nicotinate D-ribonucleoside. Nicotinate D-ribonucleotide + ADP <=> Nicotinate D-ribonucleoside + ATP (R03347, EC 2.7.1.173). Catalysed by nicotinamide/nicotinate riboside kinase: 106118683.
  NAD+ <=> Nicotinamide. NAD+ + H2O <=> Nicotinamide + ADP-ribose (R00102, EC 3.2.2.6). Catalysed by NAD(+) hydrolase SARM1: Sarm (106127104).
  NAD+ <=> NADP+. ATP + NAD+ <=> ADP + NADP+ (R00104, EC 2.7.1.23). Catalysed by NAD+ kinase: Nadk2 (106124751), 106126738.
  NAD+ <=> Nicotinamide. NAD+ + Histone N6-acetyl-L-lysine + H2O <=> Nicotinamide + Histone-L-lysine + O-Acetyl-ADP-ribose + H+ (R10633, EC 2.3.1.286). Catalysed by NAD-dependent protein deacetylase sirtuin 2: Sirt2 (106120311); NAD-dependent protein deacetylase/lipoamidase sirtuin 4: Sirt4 (106117892); NAD-dependent protein deacetylase sirtuin 5: 106120117; NAD-dependent protein deacetylase sirtuin 6: Sirt6 (106119345); NAD-dependent protein deacetylase sirtuin 7: Sirt7 (106118804).
  NAD+ <=> Nicotinamide. NAD+ + Protein N6-acetyl-L-lysine + H2O <=> Nicotinamide + Protein lysine + O-Acetyl-ADP-ribose + H+ (R10634, EC 2.3.1.286). Catalysed by NAD-dependent protein deacetylase sirtuin 2: Sirt2; NAD-dependent protein deacetylase/lipoamidase sirtuin 4: Sirt4; NAD-dependent protein deacetylase sirtuin 5: 106120117; NAD-dependent protein deacetylase sirtuin 6: Sirt6; NAD-dependent protein deacetylase sirtuin 7: Sirt7.
  NAD+ <=> NADP+. NADPH + NAD+ + H+ <=> NADP+ + NADH + H+ (R13176, EC 7.1.1.1). Catalysed by proton-translocating NAD(P)+ transhydrogenase: 106117179.
  dGDP <=> dGTP. dGTP + Pyruvate <=> dGDP + Phosphoenolpyruvate (R01858, EC 2.7.1.40). Catalysed by pyruvate kinase: 106115734, 106120193, 106120206, 106120215, 106127533.
  dGDP <=> dGMP. ATP + dGMP <=> ADP + dGDP (R02090, EC 2.7.4.8). Catalysed by guanylate kinase: 106124624.
  dCDP <=> dCMP. ATP + dCMP <=> ADP + dCDP (R01665, EC 2.7.4.14). Catalysed by UMP-CMP kinase: Dak1.
  Links Enzyme N6-(lipoyl)lysine + 4-Methyl-2-oxopentanoate and [Dihydrolipoyllysine-residue (2-methylpropanoyl)transferase] S-(3-methylbutanoyl)dihydrolipoyllysine. 4-Methyl-2-oxopentanoate + Enzyme N6-(lipoyl)lysine <=> [Dihydrolipoyllysine-residue (2-methylpropanoyl)transferase] S-(3-methylbutanoyl)dihydrolipoyllysine + CO2 (R01702, EC 1.2.4.4). Catalysed by 2-oxoisovalerate dehydrogenase E1 component subunit alpha: BckdhA; 2-oxoisovalerate dehydrogenase E1 component subunit beta: BckdhB.
